filtered-Reactions.tbl (DriesClose/Validation-PaRMMoSaHN): 8-amino-7-oxononanoate biosynthesis I
Organism: an organism or community that the file does not name
45 reactions and 6 genes.

reaction | equation | compartment | EC | gene rule | PMID
Dodecanoyl-[acyl-carrier protein]:malonyl-CoA C-acyltransferase(decarboxylating, oxoacyl- and enoyl-reducing) | H+ + NADH + (2E)-Dodecenoyl-[acp] -> NAD + Dodecanoyl-ACP | cytosol | 1.3.1.9 | KDHFCO_02875 or KDHFCO_09475 | -
dodecanoyl-[acyl-carrier-protein]:malonyl-[acyl-carrier-protein] C-acyltransferase (decarboxylating) | H+ + Dodecanoyl-ACP + Malonyl-acyl-carrierprotein- -> CO2 + 3-oxotetradecanoyl-acp + ACP | cytosol | 2.3.1.180 | KDHFCO_09245 or KDHFCO_09265 or KDHFCO_09475 | -
(3R)-3-Hydroxybutanoyl-[acyl-carrier-protein] hydro-lyase | (R)-3-Hydroxybutanoyl-[acyl-carrier protein] -> H2O + But-2-enoyl-[acyl-carrier protein] | cytosol | 4.2.1.59, 4.2.1.58, 4.2.1.60, 4.2.1.61 | KDHFCO_02870 or KDHFCO_09235 | -
Butyryl-[acyl-carrier protein]:malonyl-CoA C-acyltransferase(decarboxylating, oxoacyl- and enoyl-reducing) | H+ + NADH + But-2-enoyl-[acyl-carrier protein] -> NAD + Butyryl-ACP | cytosol | 1.3.1.9 | KDHFCO_02875 or KDHFCO_09475 | -
butyryl-[acyl-carrier protein]:malonyl-[acyl-carrier-protein] C-acyltransferase (decarboxylating) | H+ + Butyryl-ACP + Malonyl-acyl-carrierprotein- -> CO2 + 3-Oxohexanoyl-[acp] + ACP | cytosol | 2.3.1.180 | KDHFCO_09245 or KDHFCO_09265 or KDHFCO_09475 | -
3-hydroxyacyl-[acyl-carrier-protein] dehydratase (n-C4:0) | (R)-3-Hydroxyacyl-[acyl-carrier protein] <-> H2O + But-2-enoyl-[acyl-carrier protein] | cytosol | 4.2.1.59, 4.2.1.58, 4.2.1.60, 4.2.1.61 | KDHFCO_02870 or KDHFCO_09235 | -
(3R)-3-Hydroxybutanoyl-[acyl-carrier-protein] hydro-lyase | D-3-Hydroxyhexanoyl-[acp] <-> H2O + (2E)-Hexenoyl-[acp] | cytosol | 4.2.1.59, 4.2.1.58, 4.2.1.60, 4.2.1.61 | KDHFCO_02870 or KDHFCO_09235 or KDHFCO_09475 | -
Hexanoyl-[acyl-carrier protein]:malonyl-CoA C-acyltransferase(decarboxylating, oxoacyl- and enoyl-reducing) | H+ + NADH + (2E)-Hexenoyl-[acp] -> NAD + Hexanoyl-ACP | cytosol | 1.3.1.9 | KDHFCO_02875 or KDHFCO_09475 | -
hexanoyl-[acyl-carrier protein]:malonyl-[acyl-carrier-protein] C-acyltransferase (decarboxylating) | H+ + Hexanoyl-ACP + Malonyl-acyl-carrierprotein- -> CO2 + 3-oxooctanoyl-acp + ACP | cytosol | 2.3.1.180 | KDHFCO_09245 or KDHFCO_09265 or KDHFCO_09475 | -
(3R)-3-Hydroxypalmitoyl-[acyl-carrier-protein] hydro-lyase | R-3-hydroxypalmitoyl-acyl-carrierprotein- <-> H2O + (2E)-Hexadecenoyl-[acp] | cytosol | 4.2.1.59, 4.2.1.58, 4.2.1.60, 4.2.1.61 | KDHFCO_02870 or KDHFCO_09235 or KDHFCO_09475 | -
Hexadecanoyl-[acyl-carrier protein]:malonyl-CoA C-acyltransferase(decarboxylating, oxoacyl- and enoyl-reducing) | H+ + NADH + (2E)-Hexadecenoyl-[acp] -> NAD + hexadecanoyl-acp | cytosol | 1.3.1.9 | KDHFCO_02875 or KDHFCO_09475 | -
trans hexadecenoyl-[acp] reductase | H+ + NADH + (2E)-Hexadecenoyl-[acp] -> NAD + Palmitoyl-ACP | cytosol | 1.3.1.9 | KDHFCO_02875 | -
3-oxoacyl-[acyl-carrier-protein] synthase (n-C18:0) | H+ + Malonyl-acyl-carrierprotein- + Palmitoyl-ACP -> CO2 + ACP + 3-Oxooctadecanoyl-[acyl-carrier protein] | cytosol | 2.3.1.179, 2.3.1.41 | KDHFCO_09245 | -
(3R)-3-Hydroxybutanoyl-[acyl-carrier-protein] hydro-lyase | (R)-3-Hydroxydecanoyl-[acyl-carrier protein] <-> H2O + (2E)-Decenoyl-[acp] | cytosol | 4.2.1.59, 4.2.1.58, 4.2.1.60, 4.2.1.61 | KDHFCO_02870 or KDHFCO_09235 or KDHFCO_09475 | -
Decanoyl-[acyl-carrier protein]:malonyl-CoA C-acyltransferase(decarboxylating, oxoacyl- and enoyl-reducing) | H+ + NADH + (2E)-Decenoyl-[acp] -> NAD + Decanoyl-ACP | cytosol | 1.3.1.9 | KDHFCO_02875 or KDHFCO_09475 | -
Decanoyl-[acyl-carrier protein]:malonyl-[acyl-carrier-protein] C-acyltransferase (decarboxylating) | H+ + Decanoyl-ACP + Malonyl-acyl-carrierprotein- -> CO2 + 3-oxododecanoyl-acp + ACP | cytosol | 2.3.1.180 | KDHFCO_09245 or KDHFCO_09265 or KDHFCO_09475 | -
(3R)-3-Hydroxybutanoyl-[acyl-carrier-protein] hydro-lyase | (R)-3-Hydroxyoctanoyl-[acyl-carrier protein] -> H2O + (2E)-Octenoyl-[acp] | cytosol | 4.2.1.59, 4.2.1.58, 4.2.1.60, 4.2.1.61 | KDHFCO_02870 or KDHFCO_09235 or KDHFCO_09475 | -
Octanoyl-[acyl-carrier protein]:malonyl-CoA C-acyltransferase(decarboxylating, oxoacyl- and enoyl-reducing) | H+ + NADH + (2E)-Octenoyl-[acp] -> NAD + Octanoyl-ACP | cytosol | 1.3.1.9 | KDHFCO_02875 or KDHFCO_09475 | -
Octanoyl-[acyl-carrier protein]:malonyl-[acyl-carrier-protein] C-acyltransferase (decarboxylating) | H+ + Octanoyl-ACP + Malonyl-acyl-carrierprotein- -> CO2 + 3-oxodecanoyl-acp + ACP | cytosol | 2.3.1.180 | KDHFCO_09245 or KDHFCO_09265 or KDHFCO_09475 | -
(3R)-3-Hydroxypalmitoyl-[acyl-carrier-protein] hydro-lyase | HMA <-> H2O + (2E)-Tetradecenoyl-[acp] | cytosol | 4.2.1.59, 4.2.1.58, 4.2.1.60, 4.2.1.61 | KDHFCO_02870 or KDHFCO_09235 or KDHFCO_09475 | -
Tetradecanoyl-[acyl-carrier protein]:malonyl-CoA C-acyltransferase(decarboxylating, oxoacyl- and enoyl-reducing) | H+ + NADH + (2E)-Tetradecenoyl-[acp] -> NAD + Myristoyl-ACP | cytosol | 1.3.1.9 | KDHFCO_02875 or KDHFCO_09475 | -
Tetradecanoyl-[acyl-carrier protein]:malonyl-[acyl-carrier-protein] C-acyltransferase (decarboxylating) | H+ + Myristoyl-ACP + Malonyl-acyl-carrierprotein- -> CO2 + 3-oxohexadecanoyl-acp + ACP | cytosol | 2.3.1.180 | KDHFCO_09245 or KDHFCO_09265 or KDHFCO_09475 | -
acyl-[acyl-carrier-protein]:NAD+ oxidoreductase | H+ + NADH + trans-2,3-Dehydroacyl-[acyl-carrier protein] -> NAD + Acyl-[acyl-carrier protein] | cytosol | 1.3.1.9 | KDHFCO_02875 | -
(3R)-3-Hydroxypalmitoyl-[acyl-carrier protein] hydro-lyase | R-3-hydroxypalmitoyl-acyl-carrierprotein- <-> H2O + 2-Hexadecenoyl-[acyl-carrier protein] | cytosol | 4.2.1.59, 4.2.1.58, 4.2.1.60, 4.2.1.61 | KDHFCO_02870 or KDHFCO_09235 | -
rxn07579 | H+ + NADH + (2E)-Octadecenoyl-[acp] -> NAD + Stearoyl-[acyl-carrier protein] | cytosol | 1.3.1.9 | KDHFCO_02875 | -
3-hydroxyacyl-[acyl-carrier-protein] dehydratase (n-C12:1) | (R)-3-hydroxy-cis-dodec-5-enoyl-[acyl-carrier protein] -> H2O + trans-3-cis-5-dodecenoyl-[acyl-carrier protein] | cytosol | 4.2.1.59, 4.2.1.58, 4.2.1.60, 4.2.1.61 | KDHFCO_02870 or KDHFCO_09235 | -
enoyl-[acyl-carrier-protein] reductase (NADH) (n-C12:1) | H+ + NADH + trans-3-cis-5-dodecenoyl-[acyl-carrier protein] <-> NAD + cis-dodec-5-enoyl-[acyl-carrier protein] | cytosol | 1.3.1.9 | KDHFCO_02875 | -
3-oxoacyl-[acyl-carrier-protein] synthase (n-C14:1) | H+ + Malonyl-acyl-carrierprotein- + cis-dodec-5-enoyl-[acyl-carrier protein] -> CO2 + ACP + 3-oxo-cis-myristol-7-eoyl-[acyl-carrier protein] | cytosol | 2.3.1.179, 2.3.1.41 | KDHFCO_09245 | -
3-hydroxyacyl-[acyl-carrier-protein] dehydratase (n-C14:1) | (R)-3-hydroxy-cis-myristol-7-eoyl-[acyl-carrier protein] -> H2O + trans-3-cis-7-myristoleoyl-[acyl-carrier protein] | cytosol | 4.2.1.59, 4.2.1.58, 4.2.1.60, 4.2.1.61 | KDHFCO_02870 or KDHFCO_09235 | -
enoyl-[acyl-carrier-protein] reductase (NADH) (n-C14:1) | H+ + NADH + trans-3-cis-7-myristoleoyl-[acyl-carrier protein] <-> NAD + Tetradecenoyl-ACP | cytosol | 1.3.1.9 | KDHFCO_02875 | -
3-oxoacyl-[acyl-carrier-protein] synthase (n-C16:1) | H+ + Malonyl-acyl-carrierprotein- + Tetradecenoyl-ACP -> CO2 + ACP + 3-oxo-cis-palm-9-eoyl-[acyl-carrier protein] | cytosol | 2.3.1.179, 2.3.1.41 | KDHFCO_09245 | -
3-hydroxyacyl-[acyl-carrier-protein] dehydratase (n-C16:1) | (R)-3-hydroxy-cis-palm-9-eoyl-[acyl-carrier protein] -> H2O + trans-3-cis-9-palmitoleoyl-[acyl-carrier protein] | cytosol | 4.2.1.59, 4.2.1.58, 4.2.1.60, 4.2.1.61 | KDHFCO_02870 or KDHFCO_09235 | -
enoyl-[acyl-carrier-protein] reductase (NADH) (n-C16:1) | H+ + NADH + trans-3-cis-9-palmitoleoyl-[acyl-carrier protein] <-> NAD + Hexadecenoyl-ACP | cytosol | 1.3.1.9 | KDHFCO_02875 | -
3-oxoacyl-[acyl-carrier-protein] synthase (n-C18:1) | H+ + Malonyl-acyl-carrierprotein- + Hexadecenoyl-ACP -> CO2 + ACP + 3-oxo-cis-vacc-11-enoyl-[acyl-carrier protein] | cytosol | 2.3.1.179, 2.3.1.41 | KDHFCO_09245 | -
3-hydroxyacyl-[acyl-carrier-protein] dehydratase (n-C18:0) | R-3-Hydroxyoctadecanoyl-acyl-carrierprotein- -> H2O + trans-octadec-2-enoyl-[acyl-carrier protein] | cytosol | 4.2.1.59, 4.2.1.58, 4.2.1.60, 4.2.1.61 | KDHFCO_02870 or KDHFCO_09235 | -
3-hydroxyacyl-[acyl-carrier-protein] dehydratase (n-C18:1) | (R)-3-hydroxy-cis-vacc-11-enoyl-[acyl-carrier protein] -> H2O + trans-3-cis-11-vacceoyl-[acyl-carrier protein] | cytosol | 4.2.1.59, 4.2.1.58, 4.2.1.60, 4.2.1.61 | KDHFCO_02870 or KDHFCO_09235 | -
enoyl-[acyl-carrier-protein] reductase (NADH) (n-C18:1) | H+ + NADH + trans-3-cis-11-vacceoyl-[acyl-carrier protein] <-> NAD + Octadecenoyl-ACP | cytosol | 1.3.1.9 | KDHFCO_02875 | -
3-oxoacyl-[acyl-carrier-protein] synthase (n-C12:1) | H+ + Malonyl-acyl-carrierprotein- + cis-dec-3-enoyl-[acyl-carrier protein] -> CO2 + ACP + 3-oxo-cis-dodec-5-enoyl-[acyl-carrier protein] | cytosol | 2.3.1.179, 2.3.1.41 | KDHFCO_09245 | -
b-ketoacyl synthetase (Iso-C14:0) | 12 H+ + 8 NADPH + 4 Malonyl-acyl-carrierprotein- + Iso-C6:0 ACP -> 4 H2O + 4 CO2 + 8 NADP + 4 ACP + Iso-C14:0 ACP | cytosol | 2.3.1.179, 2.3.1.41 | KDHFCO_09245 | -
b-ketoacyl synthetase (Iso-C15:0) | 12 H+ + 8 NADPH + 4 Malonyl-acyl-carrierprotein- + Iso-C7:0 ACP -> 4 H2O + 4 CO2 + 8 NADP + 4 ACP + iso-C15:0 ACP | cytosol | 2.3.1.179, 2.3.1.41 | KDHFCO_09245 | -
b-ketoacyl synthetase (C15:0) | 15 H+ + 10 NADPH + 5 Malonyl-acyl-carrierprotein- + Fatty Acid (n-C5:0 ACP) -> 5 H2O + 5 CO2 + 10 NADP + 5 ACP + pentadecanoyl-ACP (n-C15:0ACP) | cytosol | 2.3.1.179, 2.3.1.41 | KDHFCO_09245 | -
b-ketoacyl synthetase (Iso-C16:0) | 15 H+ + 10 NADPH + 5 Malonyl-acyl-carrierprotein- + Iso-C6:0 ACP -> 5 H2O + 5 CO2 + 10 NADP + 5 ACP + Iso-C16:0 ACP | cytosol | 2.3.1.179, 2.3.1.41 | KDHFCO_09245 | -
b-ketoacyl synthetase (C17:0) | 18 H+ + 12 NADPH + 6 Malonyl-acyl-carrierprotein- + Fatty Acid (n-C5:0 ACP) -> 6 H2O + 6 CO2 + 12 NADP + 6 ACP + heptadecanoyl-ACP (n-C17:0ACP) | cytosol | 2.3.1.179, 2.3.1.41 | KDHFCO_09245 | -
MALONYL-ACPDECARBOX-RXN | H+ + Malonyl-acyl-carrierprotein- -> CO2 + Acetyl-ACP | cytosol | 2.3.1.179, 2.3.1.41 | KDHFCO_09245 | -
Acyl-[acyl-carrier-protein]:malonyl-[acyl-carrier-protein] C-acyltransferase (decarboxylating) | H+ + Malonyl-acyl-carrierprotein- + Acetyl-ACP -> CO2 + Acetoacetyl-ACP + ACP | cytosol | 2.3.1.180 | KDHFCO_09245 or KDHFCO_09265 or KDHFCO_09475 | -